Phenylalanine metabolism in Lactobacillus helveticus DSM 20075 = CGMCC 1.1877
Subsystem of Lactobacillus helveticus DSM 20075 = CGMCC 1.1877 (Tjmoutinho/Lactobacillus), a genome-scale metabolic model of Lactobacillus helveticus DSM 20075 = CGMCC 1.1877. It holds 3 reactions and 3 genes.
The model file names no subsystems; reactions are grouped by the subsystem or pathway that their identifiers have in BiGG, VMH, KEGG or MetaCyc, so a group may be only a fragment of its pathway.

- H2O + H+ + 2-Phenylacetamide ⇌ NH3 + PACT in the cytosol. 2-phenylacetamide amidohydrolase (EC 3.5.1.4), encoded by 585520_._12_._peg_._293.
- NAD + CoA + Acetaldehyde ⇌ NADH + Acetyl-CoA + H+ in the cytosol. acetaldehyde:NAD+ oxidoreductase (CoA-acetylating) (EC 1.2.1.10), encoded by 585520_._12_._peg_._994.
- L-Phenylalanine + H+ → CO2 + Phenethylamine in the cytosol. L-phenylalanine carboxy-lyase (phenylethylamine-forming) (EC 4.1.1.28, 4.1.1.53), encoded by 585520_._12_._peg_._544.

Genes: 585520_._12_._peg_._293, 585520_._12_._peg_._994, 585520_._12_._peg_._544